detoxification of reactive carbonyls in chloroplasts in an organism or community that the file does not name
Subsystem of L_lactis_NZ9000 (DriesClose/Validation-PaRMMoSaHN), a genome-scale metabolic model of an organism or community that the file does not name. It holds 29 reactions and 6 genes.

1. Ethanol:NADP+ oxidoreductase (rxn00536_c0), EC 1.1.1.2
   NADP + Ethanol <=> H+ + NADPH + Acetaldehyde  (cytosol)
   Genes: KDHFCO_12640

2. Glycerol:NAD+ oxidoreductase (rxn00763_c0), EC 1.1.1.1
   NAD + Glycerol <=> H+ + NADH + D-Glyceraldehyde  (cytosol)
   Genes: KDHFCO_01455 or KDHFCO_01865 or KDHFCO_04990 or KDHFCO_06540 or KDHFCO_10675 or KDHFCO_12640

3. Glycerol:NADP+ oxidoreductase (rxn00765_c0), EC 1.1.1.21, 1.1.1.139
   NADP + Glycerol <=> H+ + NADPH + D-Glyceraldehyde  (cytosol)
   Genes: KDHFCO_01455 or KDHFCO_01865 or KDHFCO_06540 or KDHFCO_10675 or KDHFCO_12640

4. Xylitol:NADP+ oxidoreductase (rxn01043_c0), EC 1.1.1.21, 1.1.1.139
   NADP + Xylitol <=> H+ + NADPH + Xylose  (cytosol)
   Genes: KDHFCO_01455 or KDHFCO_01865 or KDHFCO_06540 or KDHFCO_10675

5. L-Arabitol:NAD+ 1-oxidoreductase (rxn01290_c0), EC 1.1.1.21, 1.1.1.139
   NAD + L-Lyxitol <=> H+ + NADH + L-Arabinose  (cytosol)
   Genes: KDHFCO_01455 or KDHFCO_01865 or KDHFCO_06540 or KDHFCO_10675

6. L-Arabitol:NADP+ 1-oxidoreductase (rxn01291_c0), EC 1.1.1.21, 1.1.1.139
   NADP + L-Lyxitol <=> H+ + NADPH + L-Arabinose  (cytosol)
   Genes: KDHFCO_01455 or KDHFCO_01865 or KDHFCO_06540 or KDHFCO_10675

7. D-Glucitol:NADP+ 1-oxidoreductase (rxn01310_c0), EC 1.1.1.21, 1.1.1.139
   NADP + Sorbitol <=> H+ + D-Glucose + NADPH  (cytosol)
   Genes: KDHFCO_01455 or KDHFCO_01865 or KDHFCO_06540 or KDHFCO_10675

8. Propane-1,2-diol:NAD+ 1-oxidoreductase (rxn01879_c0), EC 1.1.1.21, 1.1.1.139
   NADP + 1,2-Propanediol <=> H+ + NADPH + Lactaldehyde  (cytosol)
   Genes: KDHFCO_01455 or KDHFCO_01865 or KDHFCO_06540 or KDHFCO_10675

9. Lactaldehyde:NAD+ 1-oxidoreductase (rxn01835_c0), EC 1.1.1.21, 1.1.1.139
   NAD + Lactaldehyde <=> H+ + NADH + 2-Oxopropanal  (cytosol)
   Genes: KDHFCO_01455 or KDHFCO_01865 or KDHFCO_06540 or KDHFCO_10675

10. (R)-Lactaldehyde:NAD+ oxidoreductase (rxn01831_c0), EC 1.1.1.21, 1.1.1.139
   NAD + D-Lactaldehyde <=> H+ + NADH + 2-Oxopropanal  (cytosol)
   Genes: KDHFCO_01455 or KDHFCO_01865 or KDHFCO_06540 or KDHFCO_10675

11. Lactaldehyde:NAD+ 1-oxidoreductase (rxn15341_c0), EC 1.1.1.21, 1.1.1.139
   NAD + L-Lactaldehyde <=> H+ + NADH + 2-Oxopropanal  (cytosol)
   Genes: KDHFCO_01455 or KDHFCO_01865 or KDHFCO_06540 or KDHFCO_10675

12. indole-3-ethanol:NADP+ oxidoreductase (rxn01939_c0), EC 1.1.1.2
   NADP + Tryptophol <=> H+ + NADPH + Indoleacetaldehyde  (cytosol)
   Genes: KDHFCO_12640

13. 6-Hydroxyhexanoate:NADP+ oxidoreductase (rxn03546_c0), EC 1.1.1.2
   NADP + 6-Hydroxyhexanoate <=> H+ + NADPH + 6-Oxohexanoate  (cytosol)
   Genes: KDHFCO_12640

14. Alditol:NAD+ 1-oxidoreductase (rxn06252_c0), EC 1.1.1.21, 1.1.1.139
   NAD + Alditol <=> H+ + NADH + Aldose  (cytosol)
   Genes: KDHFCO_01455 or KDHFCO_01865 or KDHFCO_06540 or KDHFCO_10675

15. Alditol:NADP+ 1-oxidoreductase (rxn06253_c0), EC 1.1.1.21, 1.1.1.139
   NADP + Alditol <=> H+ + NADPH + Aldose  (cytosol)
   Genes: KDHFCO_01455 or KDHFCO_01865 or KDHFCO_06540 or KDHFCO_10675

16. galactitol:NAD+ 1-oxidoreductase (rxn11551_c0), EC 1.1.1.21, 1.1.1.139
   H+ + NADH + Galactose <=> NAD + Dulcose  (cytosol)
   Genes: KDHFCO_01455 or KDHFCO_01865 or KDHFCO_06540 or KDHFCO_10675

17. galactitol:NADP+ 1-oxidoreductase (rxn11552_c0), EC 1.1.1.21, 1.1.1.139
   H+ + NADPH + Galactose <=> NADP + Dulcose  (cytosol)
   Genes: KDHFCO_01455 or KDHFCO_01865 or KDHFCO_06540 or KDHFCO_10675

18. galactitol:NAD+ 1-oxidoreductase (rxn15122_c0), EC 1.1.1.21, 1.1.1.139
   H+ + NADH + beta D-Galactose <=> NAD + Dulcose  (cytosol)
   Genes: KDHFCO_01455 or KDHFCO_01865 or KDHFCO_06540 or KDHFCO_10675

19. galactitol:NAD+ 1-oxidoreductase (rxn15123_c0), EC 1.1.1.21, 1.1.1.139
   H+ + NADH + alpha-D-Galactose <=> NAD + Dulcose  (cytosol)
   Genes: KDHFCO_01455 or KDHFCO_01865 or KDHFCO_06540 or KDHFCO_10675

20. galactitol:NADP+ 1-oxidoreductase (rxn15126_c0), EC 1.1.1.21, 1.1.1.139
   H+ + NADPH + beta D-Galactose <=> NADP + Dulcose  (cytosol)
   Genes: KDHFCO_01455 or KDHFCO_01865 or KDHFCO_06540 or KDHFCO_10675

21. galactitol:NADP+ 1-oxidoreductase (rxn15127_c0), EC 1.1.1.21, 1.1.1.139
   H+ + NADPH + alpha-D-Galactose <=> NADP + Dulcose  (cytosol)
   Genes: KDHFCO_01455 or KDHFCO_01865 or KDHFCO_06540 or KDHFCO_10675

22. xylitol:NADP+ oxidoreductase (rxn15189_c0), EC 1.1.1.21, 1.1.1.139
   NADP + Xylitol <=> H+ + NADPH + alpha-D-Xylose  (cytosol)
   Genes: KDHFCO_01455 or KDHFCO_01865 or KDHFCO_06540 or KDHFCO_10675

23. xylitol:NADP+ oxidoreductase (rxn15190_c0), EC 1.1.1.21, 1.1.1.139
   NADP + Xylitol <=> H+ + NADPH + beta-D-Xylose  (cytosol)
   Genes: KDHFCO_01455 or KDHFCO_01865 or KDHFCO_06540 or KDHFCO_10675

24. L-Arabitol:NAD+ 1-oxidoreductase (rxn15238_c0), EC 1.1.1.21, 1.1.1.139
   NAD + L-Lyxitol <=> H+ + NADH + beta-L-Arabinose  (cytosol)
   Genes: KDHFCO_01455 or KDHFCO_01865 or KDHFCO_06540 or KDHFCO_10675

25. L-Arabitol:NADP+ 1-oxidoreductase (rxn15240_c0), EC 1.1.1.21, 1.1.1.139
   NADP + L-Lyxitol <=> H+ + NADPH + beta-L-Arabinose  (cytosol)
   Genes: KDHFCO_01455 or KDHFCO_01865 or KDHFCO_06540 or KDHFCO_10675

26. L-Arabitol:NAD+ 1-oxidoreductase (rxn15239_c0), EC 1.1.1.21, 1.1.1.139
   NAD + L-Lyxitol <=> H+ + NADH + alpha-L-Arabinose  (cytosol)
   Genes: KDHFCO_01455 or KDHFCO_01865 or KDHFCO_06540 or KDHFCO_10675

27. L-Arabitol:NADP+ 1-oxidoreductase (rxn15241_c0), EC 1.1.1.21, 1.1.1.139
   NADP + L-Lyxitol <=> H+ + NADPH + alpha-L-Arabinose  (cytosol)
   Genes: KDHFCO_01455 or KDHFCO_01865 or KDHFCO_06540 or KDHFCO_10675

28. Propane-1,2-diol:NAD+ 1-oxidoreductase (rxn15345_c0), EC 1.1.1.21, 1.1.1.139
   NADP + (2S)-propane-1,2-diol <=> H+ + NADPH + L-Lactaldehyde  (cytosol)
   Genes: KDHFCO_01455 or KDHFCO_01865 or KDHFCO_06540 or KDHFCO_10675

29. Propane-1,2-diol:NAD+ 1-oxidoreductase (rxn15346_c0), EC 1.1.1.21, 1.1.1.139
   NADP + (R)-1,2-Propanediol <=> H+ + NADPH + D-Lactaldehyde  (cytosol)
   Genes: KDHFCO_01455 or KDHFCO_01865 or KDHFCO_06540 or KDHFCO_10675